A KEGG organism pathway
Organism: Bacillus anthracis H9401 (Prokaryotes > Bacteria > Bacilli > Bacillus)
The steps and any description are KEGG's general ones. This genome's genes are matched to them by orthology.

Reaction sequence 1:
1) Pyruvate => (S)-2-Acetolactate. (S)-2-Acetolactate + CO2 <=> 2 Pyruvate (R00226, EC 2.2.1.6). Catalysed by acetolactate synthase I/II/III large subunit: H9401_0825, H9401_1329, H9401_1748; acetolactate synthase I/III small subunit: H9401_1330, H9401_1749.
2) (S)-2-Acetolactate <=> 3-Hydroxy-3-methyl-2-oxobutanoic acid (R05071, EC 1.1.1.86). Catalysed by ketol-acid reductoisomerase: H9401_1331, H9401_1750.
3) 3-Hydroxy-3-methyl-2-oxobutanoic acid => (R)-2,3-Dihydroxy-3-methylbutanoate. (R)-2,3-Dihydroxy-3-methylbutanoate + NADP+ <=> 3-Hydroxy-3-methyl-2-oxobutanoic acid + NADPH + H+ (R04440, EC 1.1.1.86). Catalysed by ketol-acid reductoisomerase: H9401_1331, H9401_1750.
Alternative to steps 2-3: (S)-2-Acetolactate => (R)-2,3-Dihydroxy-3-methylbutanoate. (R)-2,3-Dihydroxy-3-methylbutanoate + NADP+ <=> (S)-2-Acetolactate + NADPH + H+ (R04439, EC 1.1.1.86). Catalysed by ketol-acid reductoisomerase: H9401_1331, H9401_1750.
4) (R)-2,3-Dihydroxy-3-methylbutanoate => 3-Methyl-2-oxobutanoic acid. (R)-2,3-Dihydroxy-3-methylbutanoate <=> 3-Methyl-2-oxobutanoic acid + H2O (R04441, EC 4.2.1.9). Catalysed by dihydroxy-acid dehydratase: H9401_1751.
5) 3-Methyl-2-oxobutanoic acid <=> L-Valine. L-Valine + 2-Oxoglutarate <=> 3-Methyl-2-oxobutanoic acid + L-Glutamate (R01214, EC 2.6.1.42). Catalysed by branched-chain amino acid aminotransferase: H9401_1328, H9401_1747.
6) New starting compound: 2-Oxobutanoate => (S)-2-Aceto-2-hydroxybutanoate. Pyruvate + 2-Oxobutanoate <=> (S)-2-Aceto-2-hydroxybutanoate + CO2 (R08648, EC 2.2.1.6). Catalysed by acetolactate synthase I/II/III large subunit: H9401_0825, H9401_1329, H9401_1748; acetolactate synthase I/III small subunit: H9401_1330, H9401_1749.
7) (S)-2-Aceto-2-hydroxybutanoate <=> (R)-3-Hydroxy-3-methyl-2-oxopentanoate (R05069, EC 1.1.1.86). Catalysed by ketol-acid reductoisomerase: H9401_1331, H9401_1750.
8) (R)-3-Hydroxy-3-methyl-2-oxopentanoate => (R)-2,3-Dihydroxy-3-methylpentanoate. (R)-2,3-Dihydroxy-3-methylpentanoate + NADP+ <=> (R)-3-Hydroxy-3-methyl-2-oxopentanoate + NADPH + H+ (R05068, EC 1.1.1.86). Catalysed by ketol-acid reductoisomerase: H9401_1331, H9401_1750.
9) (R)-2,3-Dihydroxy-3-methylpentanoate => (S)-3-Methyl-2-oxopentanoic acid. (R)-2,3-Dihydroxy-3-methylpentanoate <=> (S)-3-Methyl-2-oxopentanoic acid + H2O (R05070, EC 4.2.1.9). Catalysed by dihydroxy-acid dehydratase: H9401_1751.
10) (S)-3-Methyl-2-oxopentanoic acid <=> L-Isoleucine. L-Isoleucine + 2-Oxoglutarate <=> (S)-3-Methyl-2-oxopentanoic acid + L-Glutamate (R02199, EC 2.6.1.42). Catalysed by branched-chain amino acid aminotransferase: H9401_1328, H9401_1747.

Reaction sequence 2:
1) Oxaloacetate + Acetyl-CoA => Citrate. Citrate + CoA <=> Acetyl-CoA + H2O + Oxaloacetate (R00351, EC 2.3.3.1, 2.3.3.5). Catalysed by citrate synthase: H9401_2228, H9401_4617.
2) Citrate => Isocitrate. Citrate <=> cis-Aconitate + H2O (R01325, EC 4.2.1.3). Catalysed by aconitate hydratase: H9401_3495. Then: Isocitrate <=> cis-Aconitate + H2O (R01900, EC 4.2.1.3). Catalysed by aconitate hydratase: H9401_3495. Alternatively: Citrate <=> Isocitrate (R01324, EC 4.2.1.3). Catalysed by aconitate hydratase: H9401_3495.
3) Isocitrate => 2-Oxoglutarate. Isocitrate + NADP+ <=> Oxalosuccinate + NADPH + H+ (R01899, EC 1.1.1.42). Catalysed by isocitrate dehydrogenase: H9401_4616. Then: Oxalosuccinate <=> 2-Oxoglutarate + CO2 (R00268, EC 1.1.1.42). Catalysed by isocitrate dehydrogenase: H9401_4616. Alternatively: Isocitrate + NADP+ <=> 2-Oxoglutarate + CO2 + NADPH + H+ (R00267, EC 1.1.1.42). Catalysed by isocitrate dehydrogenase: H9401_4616.

Reaction sequence 3:
1) L-Glutamate => N-Acetyl-L-glutamate. Acetyl-CoA + L-Glutamate <=> CoA + N-Acetyl-L-glutamate (R00259, EC 2.3.1.1). Catalysed by amino-acid N-acetyltransferase: H9401_0793; glutamate N-acetyltransferase / amino-acid N-acetyltransferase: H9401_4153.
2) N-Acetyl-L-glutamate => N-Acetyl-L-glutamate 5-phosphate. ATP + N-Acetyl-L-glutamate <=> ADP + N-Acetyl-L-glutamate 5-phosphate (R02649, EC 2.7.2.8). Catalysed by acetylglutamate kinase: H9401_4152.
3) N-Acetyl-L-glutamate 5-phosphate => N-Acetyl-L-glutamate 5-semialdehyde. N-Acetyl-L-glutamate 5-semialdehyde + Orthophosphate + NADP+ <=> N-Acetyl-L-glutamate 5-phosphate + NADPH + H+ (R03443, EC 1.2.1.38). Catalysed by N-acetyl-gamma-glutamyl-phosphate reductase: H9401_4154.
4) N-Acetyl-L-glutamate 5-semialdehyde => N-Acetylornithine. N-Acetylornithine + 2-Oxoglutarate <=> N-Acetyl-L-glutamate 5-semialdehyde + L-Glutamate (R02283, EC 2.6.1.11). Catalysed by acetylornithine/N-succinyldiaminopimelate aminotransferase: H9401_2889, H9401_4151.
5) N-Acetylornithine => L-Ornithine. N-Acetylornithine + H2O <=> Acetate + L-Ornithine (R00669, EC 3.5.1.16). Catalysed by acetylornithine deacetylase: H9401_2184. Alternatively: N-Acetylornithine + L-Glutamate <=> L-Ornithine + N-Acetyl-L-glutamate (R02282, EC 2.3.1.35). Catalysed by glutamate N-acetyltransferase / amino-acid N-acetyltransferase: H9401_4153.

Reaction sequence 4:
1) 3-Methyl-2-oxobutanoic acid + Acetyl-CoA => alpha-Isopropylmalate. alpha-Isopropylmalate + CoA <=> Acetyl-CoA + 3-Methyl-2-oxobutanoic acid + H2O (R01213, EC 2.3.3.13). Catalysed by 2-isopropylmalate synthase: H9401_1332.
2) alpha-Isopropylmalate => (2R,3S)-3-Isopropylmalate. alpha-Isopropylmalate <=> 2-Isopropylmaleate + H2O (R03968, EC 4.2.1.33). Catalysed by 3-isopropylmalate/(R)-2-methylmalate dehydratase large subunit: H9401_1334; 3-isopropylmalate/(R)-2-methylmalate dehydratase small subunit: H9401_1335. Then: (2R,3S)-3-Isopropylmalate <=> 2-Isopropylmaleate + H2O (R04001, EC 4.2.1.33). Catalysed by 3-isopropylmalate/(R)-2-methylmalate dehydratase large subunit: H9401_1334; 3-isopropylmalate/(R)-2-methylmalate dehydratase small subunit: H9401_1335.
3) (2R,3S)-3-Isopropylmalate => 4-Methyl-2-oxopentanoate. (2R,3S)-3-Isopropylmalate + NAD+ <=> (2S)-2-Isopropyl-3-oxosuccinate + NADH + H+ (R04426, EC 1.1.1.85). Catalysed by 3-isopropylmalate dehydrogenase: H9401_1333. Then: 4-Methyl-2-oxopentanoate + CO2 <=> (2S)-2-Isopropyl-3-oxosuccinate (R01652). Non-enzymatic.

Reaction sequence 5 (genes listed for only part of it):
1) L-Aspartate => 4-Phospho-L-aspartate. ATP + L-Aspartate <=> ADP + 4-Phospho-L-aspartate (R00480, EC 2.7.2.4). Catalysed by aspartate kinase: H9401_1710, H9401_3750.
2) 4-Phospho-L-aspartate => L-Aspartate 4-semialdehyde. L-Aspartate 4-semialdehyde + Orthophosphate + NADP+ <=> 4-Phospho-L-aspartate + NADPH + H+ (R02291, EC 1.2.1.11). Catalysed by aspartate-semialdehyde dehydrogenase: H9401_2314, H9401_3751.
3) L-Aspartate 4-semialdehyde => L-2,4-Diaminobutanoate. L-Glutamate + L-Aspartate 4-semialdehyde <=> 2-Oxoglutarate + L-2,4-Diaminobutanoate (R06977, EC 2.6.1.76). Catalysed by diaminobutyrate-2-oxoglutarate transaminase: H9401_3150.
4) L-2,4-Diaminobutanoate => N(gamma)-Acetyldiaminobutyrate. Reaction R06978. No gene is listed for this step.
5) N(gamma)-Acetyldiaminobutyrate => Ectoine. Reaction R06979. No gene is listed for this step.

Reaction sequence 6 (genes listed for only part of it):
1) Pyruvate => (R)-2-Methylmalate. Reaction R07399. No gene is listed for this step.
2) (R)-2-Methylmalate => 2-Methylmaleate. (R)-2-Methylmalate <=> 2-Methylmaleate + H2O (R03896, EC 4.2.1.35). Catalysed by 3-isopropylmalate/(R)-2-methylmalate dehydratase large subunit: H9401_1334; 3-isopropylmalate/(R)-2-methylmalate dehydratase small subunit: H9401_1335.
3) 2-Methylmaleate => D-erythro-3-Methylmalate. 2-Methylmaleate + H2O <=> D-erythro-3-Methylmalate (R03898, EC 4.2.1.35). Catalysed by 3-isopropylmalate/(R)-2-methylmalate dehydratase large subunit: H9401_1334; 3-isopropylmalate/(R)-2-methylmalate dehydratase small subunit: H9401_1335.
4) D-erythro-3-Methylmalate => 2-Oxobutanoate. 2-Oxobutanoate + CO2 + NADH + H+ <=> D-erythro-3-Methylmalate + NAD+ (R00994, EC 1.1.1.85). Catalysed by 3-isopropylmalate dehydrogenase: H9401_1333.

Further reactions:
Links 2-Oxoglutarate + L-Phenylalanine and L-Glutamate + Phenylpyruvate. L-Phenylalanine + 2-Oxoglutarate <=> Phenylpyruvate + L-Glutamate (R00694, EC 2.6.1.1). Catalysed by aspartate aminotransferase: H9401_1475.
Links 2-Oxoglutarate + L-Tyrosine and L-Glutamate + 3-(4-Hydroxyphenyl)pyruvate. L-Tyrosine + 2-Oxoglutarate <=> 3-(4-Hydroxyphenyl)pyruvate + L-Glutamate (R00734, EC 2.6.1.1). Catalysed by aspartate aminotransferase: H9401_1475.
2-Oxoglutarate => Succinyl-CoA. 2 Reduced ferredoxin + Succinyl-CoA + CO2 + 2 H+ <=> 2 Oxidized ferredoxin + 2-Oxoglutarate + CoA (R01197, EC 1.2.7.11, 1.2.7.3). Catalysed by 2-oxoglutarate/2-oxoacid ferredoxin oxidoreductase subunit alpha: H9401_3724; 2-oxoglutarate/2-oxoacid ferredoxin oxidoreductase subunit beta: H9401_3723.
2-Oxoglutarate => Succinyl-CoA. 2-Oxoglutarate + CoA + NAD+ <=> Succinyl-CoA + CO2 + NADH + H+ (R08549, EC 1.2.1.105). Catalysed by 2-oxoglutarate dehydrogenase E1 component: H9401_1193; dihydrolipoyl dehydrogenase: H9401_2643, H9401_3986, H9401_4181; 2-oxoglutarate dehydrogenase E2 component (dihydrolipoamide succinyltransferase): H9401_1192.
2-Oxoadipate => Glutaryl-CoA. 2-Oxoadipate + CoA + NAD+ <=> Glutaryl-CoA + CO2 + NADH + H+ (R01933, EC 1.2.1.-). Catalysed by dihydrolipoyl dehydrogenase: H9401_2643, H9401_3986, H9401_4181; 2-oxoglutarate dehydrogenase E2 component (dihydrolipoamide succinyltransferase): H9401_1192.
Pyruvate => Acetyl-CoA. Pyruvate + CoA + NAD+ <=> Acetyl-CoA + CO2 + NADH + H+ (R00209, EC 1.2.1.104). Catalysed by pyruvate dehydrogenase E1 component subunit alpha: H9401_3989; pyruvate dehydrogenase E1 component subunit beta: H9401_3988; dihydrolipoyl dehydrogenase: H9401_2643, H9401_3986, H9401_4181; pyruvate dehydrogenase E2 component (dihydrolipoyllysine-residue acetyltransferase): H9401_2645, H9401_3987.
Pyruvate => Acetyl-CoA. 2 Reduced ferredoxin + Acetyl-CoA + CO2 + 2 H+ <=> 2 Oxidized ferredoxin + Pyruvate + CoA (R01196, EC 1.2.7.11). Catalysed by 2-oxoglutarate/2-oxoacid ferredoxin oxidoreductase subunit alpha: H9401_3724; 2-oxoglutarate/2-oxoacid ferredoxin oxidoreductase subunit beta: H9401_3723.
(S)-2-Acetolactate => (R)-Acetoin. (S)-2-Acetolactate <=> (R)-Acetoin + CO2 (R02948, EC 4.1.1.5). Catalysed by acetolactate decarboxylase: H9401_0826.
3-Methyl-2-oxobutanoic acid => 2-Methylpropanoyl-CoA. 3-Methyl-2-oxobutanoic acid + CoA + NAD+ <=> 2-Methylpropanoyl-CoA + CO2 + NADH + H+ (R01210, EC 1.2.1.25). Catalysed by 2-oxoisovalerate dehydrogenase E1 component subunit alpha: H9401_4180; 2-oxoisovalerate dehydrogenase E1 component subunit beta: H9401_4179; dihydrolipoyl dehydrogenase: H9401_2643, H9401_3986, H9401_4181; 2-oxoisovalerate dehydrogenase E2 component (dihydrolipoyl transacylase): H9401_4178.
2-Oxobutanoate <=> (S)-2-Aminobutanoate. (S)-2-Aminobutanoate + 2-Oxoglutarate <=> 2-Oxobutanoate + L-Glutamate (R10991, EC 2.6.1.42). Catalysed by branched-chain amino acid aminotransferase: H9401_1328, H9401_1747.
(S)-3-Methyl-2-oxopentanoic acid => (S)-2-Methylbutanoyl-CoA. (S)-3-Methyl-2-oxopentanoic acid + CoA + NAD+ <=> (S)-2-Methylbutanoyl-CoA + CO2 + NADH + H+ (R03171, EC 1.2.1.25). Catalysed by 2-oxoisovalerate dehydrogenase E1 component subunit alpha: H9401_4180; 2-oxoisovalerate dehydrogenase E1 component subunit beta: H9401_4179; dihydrolipoyl dehydrogenase: H9401_2643, H9401_3986, H9401_4181; 2-oxoisovalerate dehydrogenase E2 component (dihydrolipoyl transacylase): H9401_4178.
Oxaloacetate <=> L-Aspartate. L-Aspartate + 2-Oxoglutarate <=> Oxaloacetate + L-Glutamate (R00355, EC 2.6.1.1). Catalysed by aspartate aminotransferase: H9401_1475.
alpha-Isopropylmalate => (2R,3S)-3-Isopropylmalate. (2R,3S)-3-Isopropylmalate <=> alpha-Isopropylmalate (R10170, EC 4.2.1.33). Catalysed by 3-isopropylmalate/(R)-2-methylmalate dehydratase large subunit: H9401_1334; 3-isopropylmalate/(R)-2-methylmalate dehydratase small subunit: H9401_1335.
(2R,3S)-3-Isopropylmalate => 4-Methyl-2-oxopentanoate. (2R,3S)-3-Isopropylmalate + NAD+ <=> 4-Methyl-2-oxopentanoate + CO2 + NADH + H+ (R10052, EC 1.1.1.85). Catalysed by 3-isopropylmalate dehydrogenase: H9401_1333.
4-Methyl-2-oxopentanoate <=> L-Leucine. L-Leucine + 2-Oxoglutarate <=> 4-Methyl-2-oxopentanoate + L-Glutamate (R01090, EC 2.6.1.42). Catalysed by branched-chain amino acid aminotransferase: H9401_1328, H9401_1747.
4-Methyl-2-oxopentanoate => 3-Methylbutanoyl-CoA. 4-Methyl-2-oxopentanoate + CoA + NAD+ <=> 3-Methylbutanoyl-CoA + CO2 + NADH + H+ (R01651, EC 1.2.1.25). Catalysed by 2-oxoisovalerate dehydrogenase E1 component subunit alpha: H9401_4180; 2-oxoisovalerate dehydrogenase E1 component subunit beta: H9401_4179; dihydrolipoyl dehydrogenase: H9401_2643, H9401_3986, H9401_4181; 2-oxoisovalerate dehydrogenase E2 component (dihydrolipoyl transacylase): H9401_4178.
2-(2'-Methylthio)ethylmalic acid <=> 3-(2'-Methylthio)ethylmalic acid (R08620, EC 4.2.1.170). Catalysed by 3-isopropylmalate/(R)-2-methylmalate dehydratase large subunit: H9401_1334.
Links 2-Oxo-5-methylthiopentanoic acid and Homomethionine. 2-Oxo-5-methylthiopentanoic acid + L-Amino acid <=> Homomethionine + 2-Oxo acid (R08622, EC 2.6.1.-). Catalysed by branched-chain amino acid aminotransferase: H9401_1328, H9401_1747.
2-(3'-Methylthio)propylmalic acid <=> 3-(3'-Methylthio)propylmalic acid (R08624, EC 4.2.1.170). Catalysed by 3-isopropylmalate/(R)-2-methylmalate dehydratase large subunit: H9401_1334.
Links 2-Oxo-6-methylthiohexanoic acid and Dihomomethionine. 2-Oxo-6-methylthiohexanoic acid + L-Amino acid <=> Dihomomethionine + 2-Oxo acid (R08626, EC 2.6.1.-). Catalysed by branched-chain amino acid aminotransferase: H9401_1328, H9401_1747.
2-(4'-Methylthio)butylmalic acid <=> 3-(4'-Methylthio)butylmalic acid (R08628, EC 4.2.1.170). Catalysed by 3-isopropylmalate/(R)-2-methylmalate dehydratase large subunit: H9401_1334.
2-(5'-Methylthio)pentylmalic acid <=> 3-(5'-Methylthio)pentylmalic acid (R08634, EC 4.2.1.170). Catalysed by 3-isopropylmalate/(R)-2-methylmalate dehydratase large subunit: H9401_1334.
2-(6'-Methylthio)hexylmalic acid <=> 3-(6'-Methylthio)hexylmalic acid (R08641, EC 4.2.1.170). Catalysed by 3-isopropylmalate/(R)-2-methylmalate dehydratase large subunit: H9401_1334.
2-(7'-Methylthio)heptylmalic acid <=> 3-(7'-Methylthio)heptylmalic acid (R08645, EC 4.2.1.170). Catalysed by 3-isopropylmalate/(R)-2-methylmalate dehydratase large subunit: H9401_1334.

Name of this pathway: 2-Oxocarboxylic acid metabolism - Bacillus anthracis H9401
KEGG pathway bax01210
Class: Pathway map

2-Oxocarboxylic acids, also called 2-oxo acids and alpha-keto acids, are the most elementary set of metabolites that includes pyruvate (2-oxopropanoate), 2-oxobutanoate, oxaloacetate (2-oxosuccinate) and 2-oxoglutarate. This diagram illustrates the architecture of chain extension and modification reaction modules for 2-oxocarboxylic acids. The chain extension module RM001 is a tricarboxylic pathway where acetyl-CoA derived carbon is used to extend the chain length by one. The chain modification modules RM002 (including RM032) and RM033, together with a reductive amination step (RC00006 or RC00036), generate basic and branched-chain amino acids, respectively. The modification module RM030 is used in the biosynthesis of glucosinolates, a class of plant secondary metabolites, for conversion to oxime followed by addition of thio-glucose moiety. Furthermore, the chain extension from 2-oxoadipate to 2-oxosuberate is followed by coenzyme B biosynthesis in methonogenic archaea.

Modules complete in this genome:
Valine/isoleucine biosynthesis, pyruvate => valine / 2-oxobutanoate => isoleucine (M00019)
Ornithine biosynthesis, glutamate => ornithine (M00028)
Citrate cycle, first carbon oxidation, oxaloacetate => 2-oxoglutarate (M00010)
Citrate cycle, second carbon oxidation, 2-oxoglutarate => oxaloacetate (M00011)
Leucine biosynthesis, 2-oxoisovalerate => 2-oxoisocaproate (M00432)
Pyruvate oxidation, pyruvate => acetyl-CoA (M00307)

Related pathways:
Citrate cycle (TCA cycle); Arginine biosynthesis; Alanine, aspartate and glutamate metabolism; Glycine, serine and threonine metabolism; Cysteine and methionine metabolism; Valine, leucine and isoleucine biosynthesis; Lysine biosynthesis; Lysine degradation; Pyruvate metabolism; Propanoate metabolism; Methane metabolism
